# De Novo Triacylglycerol Biosynthesis TG(a-21:0/12:0/16:0) (SMP0037899, PW038803)

Organism: Homo sapiens
Category: Metabolite Pathway / Metabolic

## Summary
A triglyceride (TG, triacylglycerol, TAG, or triacylglyceride) is an ester derived from glycerol and three fatty acids. Triglycerides are the main constituents of body fat in humans and other animals, as well as vegetable fat. They are also present in the blood to enable the bidirectional transference of adipose fat and blood glucose from the liver, and are a major component of human skin oils. (Wikipedia) De novo biosynthesis of triglycerides is also known as the phosphatidic acid pathway, and it is mainly associated with the liver and adipose tissue. All membrane-localized enzymes are coloured dark green in the image. First, dihydroxyacetone phosphate (or glycerone phosphate) from glycolysis is used by the cytosolic enzyme glycerol-3-phosphate dehydrogenase [NAD(+)] to synthesize sn-glycerol 3-phosphate. Second, the mitochondrial outer membrane enzyme glycerol-3-phosphate acyltransferase esterifies an acyl-group to the sn-1 position of sn-glycerol 3-phosphate to form 1-acyl-sn-glycerol 3-phosphate (lysophosphatidic acid or LPA). The next three steps are localized to the endoplasmic reticulum membrane. The enzyme 1-acyl-sn-glycerol-3-phosphate acyltransferase converts LPA into phosphatidic acid (1,2-diacyl-sn-glycerol 3-phosphate) by esterifying an acyl-group to the sn-2 position of the glycerol backbone. Next, magnesium-dependent phosphatidate phosphatase catalyzes the conversion of phosphatidic acid into diacylglycerol. Last, the enzyme diacylglycerol O-acyltransferase synthesizes triacylglycerol from diacylglycerol and a fatty acyl-CoA.

## Reactions
1. NADH + Dihydroxyacetone phosphate + Hydrogen Ion => NAD + Glycerol 3-phosphate; catalyst: Glycerol-3-phosphate dehydrogenase [NAD(+)], cytoplasmic (GPD1)
2. Anteisoheneicosanoyl-CoA + Glycerol 3-phosphate => Coenzyme A + LPA(a-21:0/0:0); catalyst: Glycerol-3-phosphate acyltransferase 1, mitochondrial (GPAM)
3. Lauroyl-CoA + LPA(a-21:0/0:0) => Coenzyme A + PA(a-21:0/12:0); catalyst: 1-acyl-sn-glycerol-3-phosphate acyltransferase alpha (AGPAT1)
4. PA(a-21:0/12:0) + Water => DG(a-21:0/12:0/0:0) + Phosphate; catalyst: Phosphatidate phosphatase LPIN1 (LPIN1)
5. DG(a-21:0/12:0/0:0) + Palmityl-CoA => Coenzyme A + TG(a-21:0/12:0/16:0); catalyst: Diacylglycerol O-acyltransferase 1 (DGAT1)

## Linked pathways
Glycolysis via Dihydroxyacetone phosphate

## Proteins
Glycerol-3-phosphate acyltransferase 1, mitochondrial (GPAM, Q9HCL2); Glycerol-3-phosphate dehydrogenase [NAD(+)], cytoplasmic (GPD1, P21695); 1-acyl-sn-glycerol-3-phosphate acyltransferase alpha (AGPAT1, Q99943); Diacylglycerol O-acyltransferase 1 (DGAT1, O75907); Phosphatidate phosphatase LPIN1 (LPIN1, Q14693)

## Metabolites
Anteisoheneicosanoyl-CoA; Coenzyme A; DG(a-21:0/12:0/0:0); Dihydroxyacetone phosphate; Glycerol 3-phosphate; Hydrogen Ion; LPA(a-21:0/0:0); Lauroyl-CoA; NAD; NADH; PA(a-21:0/12:0); Palmityl-CoA; Phosphate; TG(a-21:0/12:0/16:0); Water

## References
PMID 18238778, PMID 21873652, PMID 16214399, PMID 8944226, PMID 24549054, PMID 7772607, PMID 14702039, PMID 17974005